Path2Models BMID000000140902: Methane metabolism
Organism: Halorhabdus utahensis (strain DSM 12940 / JCM 11049 / AX-2)
33 reactions and 52 genes.
The model assigns no subsystems; reactions are grouped by the KEGG pathway of their KEGG reaction, so a group may be only a fragment of its pathway. Arrows are two-way because the pipeline did not curate directions.

reaction | equation | compartment | EC | gene rule | PMID
D-fructose-1,6-bisphosphate D-glyceraldehyde-3-phosphate-lyase (glycerone-phosphate-forming) | D-fructofuranose 1,6-bisphosphate(4-) ⇌ D-glyceraldehyde 3-phosphate + glycerone phosphate | intracellular | 4.1.2.13 | fba or HUTA_RS05750 or MetaCyc_GH3V_657_MONOMER or MetaCyc_GH3V_1193_MONOMER | -
O-phospho-L-serine phosphohydrolase | H2O + O-phospho-L-serine ⇌ L-serine + phosphate | intracellular | 3.1.3.2, 3.1.3.26, 3.1.3.3, 3.1.3.8 | serB or MetaCyc_GH3V_224_MONOMER | -
5,10-Methylenetetrahydrofolate:glycine hydroxymethyltransferase | (6R)-5,10-methylenetetrahydrofolate + H2O + glycine ⇌ L-serine + (6S)-5,6,7,8-tetrahydrofolate | intracellular | 2.1.2.1 | glyA or glyA or MetaCyc_GH3V_2280_MONOMER or MetaCyc_GH3V_2998_MONOMER | -
5,10-methylenetetrahydromethanopterin:glycine hydroxymethyltransferase | H2O + glycine + 5,10-methylenetetrahydromethanopterin(3-) ⇌ L-serine + 5,6,7,8-tetrahydromethanopterin(3-) | intracellular | 2.1.2.-, 2.1.2.1 | glyA or glyA | -
5-Methyl-5,6,7,8-tetrahydromethanopterin:2-mercaptoethanesulfonate 2-methyltransferas | 5,6,7,8-tetrahydromethanopterin(3-) + methyl-CoM(1-) ⇌ 5-methyl-5,6,7,8-tetrahydromethanopterin + coenzyme M | intracellular | 2.1.1.86 | - | -
5,10-Methylenetetrahydromethanopterin:coenzyme-F420 oxidoreductase | H(+) + reduced coenzyme F420 + 5,10-methylenetetrahydromethanopterin(3-) ⇌ H(+) + 5-methyl-5,6,7,8-tetrahydromethanopterin + coenzyme gamma-F420-2(4-) | intracellular | 1.5.99.11 | HUTA_RS06810 | -
Hydrogen:Coenzyme F420 oxidoreductase | H(+) + reduced coenzyme F420 ⇌ H(+) + coenzyme gamma-F420-2(4-) + H2 | intracellular | 1.12.98.1 | HUTA_RS00860 or HUTA_RS06465 or MetaCyc_GH3V_179_MONOMER or MetaCyc_GH3V_1344_MONOMER | -
L-glutamate:coenzyme F420-1 ligase (GDP-forming) | H(+) + coenzyme F420-1(3-) + GTP + L-glutamate ⇌ H(+) + GDP(2-) + coenzyme gamma-F420-2(4-) + phosphate | intracellular | 6.3.2.34 | HUTA_RS06815 | -
L-glutamate:coenzyme F420-0 ligase (GDP-forming) | H(+) + F420-0(2-) + GTP + L-glutamate ⇌ H(+) + coenzyme F420-1(3-) + GDP(2-) + phosphate | intracellular | 6.3.2.31 | HUTA_RS06815 | -
hydrogen:N5,N10-methenyltetraydromethanopterin oxidoreductase | H(+) + 5,10-methylenetetrahydromethanopterin(3-) ⇌ 5,10-(methanylylidene)tetrahydromethanopterin(2-) + H2 | intracellular | 1.12.98.2, 1.5.99.9 | - | -
5,10-Methenyltetrahydromethanopterin 10-hydrolase (decyclizing) | H2O + 5,10-(methanylylidene)tetrahydromethanopterin(2-) ⇌ H(+) + N(5)-formyl-5,6,7,8-tetrahydromethanopterin(3-) | intracellular | 3.5.4.27 | mch or MetaCyc_GH3V_1160_MONOMER | -
Formylmethanofuran:5,6,7,8-tetrahydromethanopterin 5-formyltransferase | H(+) + N-formylmethanofuran(5-) + 5,6,7,8-tetrahydromethanopterin(3-) ⇌ methanofuranate(4-) + N(5)-formyl-5,6,7,8-tetrahydromethanopterin(3-) | intracellular | 2.3.1.101 | - | -
Formylmethanofuran:(acceptor) oxidoreductase | 4 H(+) + methanofuranate(4-) + CO(2) + AH2 ⇌ N-formylmethanofuran(5-) + H2O + an oxidized electron acceptor | intracellular | 1.2.99.5 | - | -
L-Serine:glyoxylate aminotransferase | L-serine + glyoxylate ⇌ glycine + 3-hydroxypyruvate | intracellular | 2.6.1.45 | glyA or glyA | -
D-Glycerate:NAD+ 2-oxidoreductase | H(+) + NADH(2-) + 3-hydroxypyruvate ⇌ D-glycerate + NAD(+) | intracellular | 1.1.1.26, 1.1.1.29, 1.1.1.79, 1.1.1.81 | HUTA_RS12040 | -
3-Phospho-D-glycerate:NAD+ 2-oxidoreductase | H(+) + NADH(2-) + 3-phospho-hydroxypyruvate ⇌ 3-phospho-D-glycerate + NAD(+) | intracellular | 1.1.1.95 | serA or HUTA_RS07280 or MetaCyc_GH3V_1367_MONOMER or MetaCyc_GH3V_1511_MONOMER | -
2-Phospho-D-glycerate 2,3-phosphomutase | 3-phospho-D-glycerate ⇌ 2-phospho-D-glycerate | intracellular | 5.4.2.1, 5.4.2.4 | gpmI or MetaCyc_GH3V_1607_MONOMER | -
2-phospho-D-glycerate hydro-lyase (phosphoenolpyruvate-forming) | H2O + phosphoenolpyruvate ⇌ 2-phospho-D-glycerate | intracellular | 4.2.1.11 | eno or MetaCyc_GH3V_2558_MONOMER | -
Formate:NAD+ oxidoreductase | formate + NAD(+) ⇌ NADH(2-) + CO(2) | intracellular | 1.2.1.2 | HUTA_RS10285 | -
pyruvate:ferredoxin 2-oxidoreductase (CoA-acetylating) | H(+) + CO(2) + reduced ferredoxin + acetyl-CoA(4-) ⇌ CoA + oxidized ferredoxin + pyruvate | intracellular | 1.2.7.-, 1.2.7.1 | HUTA_RS07225 or HUTA_RS07230 or HUTA_RS07235 or HUTA_RS07240 or HUTA_RS04120 or HUTA_RS04335 or lpdA or MetaCyc_GH3V_1500_MONOMER or MetaCyc_GH3V_2898_MONOMER or MetaCyc_GH3V_1499_MONOMER | -
ATP:pyruvate,water phosphotransferase | H2O + pyruvate + ATP ⇌ 2 H(+) + AMP + phosphoenolpyruvate + phosphate | intracellular | 2.7.9.2 | pyk | -
phosphate:oxaloacetate carboxy-lyase (adding phosphate;phosphoenolpyruvate-forming) | H(+) + oxaloacetate + phosphate ⇌ CO(2) + H2O + phosphoenolpyruvate | intracellular | 4.1.1.31 | ppc | -
formate:NADP+ oxidoreductase | formate + NADP(+) ⇌ CO(2) + NADPH | intracellular | 1.2.1.2, 1.2.1.43 | HUTA_RS10285 | -
methanol:NAD+ oxidoreductase | H(+) + NADH(2-) + formaldehyde ⇌ methanol + NAD(+) | intracellular | 1.1.1.244 | katG | -
Methanol:oxygen oxidereductase | hydrogen peroxide + formaldehyde ⇌ methanol + dioxygen | intracellular | 1.1.3.13 | katG | -
methanol:ferricytochrome-c oxidoreductase | 2 H(+) + 2 ferrocytochrome c + formaldehyde ⇌ methanol + 2 ferricytochrome c | intracellular | 1.1.2.7 | katG | -
(S)-malate:NAD+ oxidoreductase | H(+) + NADH(2-) + oxaloacetate ⇌ NAD(+) + (S)-malate | intracellular | 1.1.1.299, 1.1.1.37, 1.1.1.38 | MetaCyc_GH3V_280_MONOMER or MetaCyc_GH3V_2733_MONOMER or MetaCyc_GH3V_2832_MONOMER | -
(2S)-lactyl-2-diphospho-5'-guanosine:7,8-didemethyl-8-hydroxy-5-deazariboflavin lactylphosphotransferase | H(+) + GMP(3-) + F420-0(2-) ⇌ 7,8-didemethyl-8-hydroxy-5-deazariboflavin + L-lactyl-2-diphospho-5'-guanosine | intracellular | 2.7.8.28 | cofD or MetaCyc_GH3V_772_MONOMER | -
4-hydroxyphenylpyruvate:5-amino-6-(D-ribitylamino)uracil 4-hydroxybenzyltransferase | 3 H(+) + NH4(+) + 7,8-didemethyl-8-hydroxy-5-deazariboflavin + oxalate(2-) + 2 5'-deoxyadenosine + 2 L-methionine zwitterion ⇌ H(+) + 3-(4-hydroxyphenyl)pyruvate + 2 S-adenosyl-L-methionine + H2O + 5-amino-6-(D-ribitylamino)uracil | intracellular | 2.5.1.77 | cofG or MetaCyc_GH3V_1322_MONOMER or MetaCyc_GH3V_1326_MONOMER | -
GTP:2-phospho-L-lactate guanylyltransferase | H(+) + (2S)-2-phospholactate + GTP ⇌ diphosphate(3-) + L-lactyl-2-diphospho-5'-guanosine | intracellular | 2.7.7.68 | cofC or MetaCyc_GH3V_1320_MONOMER | -
Acetate:CoA ligase (AMP-forming) | diphosphate(3-) + AMP + acetyl-CoA(4-) ⇌ CoA + acetate + ATP | intracellular | 6.2.1.1 | acs or MetaCyc_GH3V_2896_MONOMER | -
3-Phosphoserine:2-oxoglutarate aminotransferase | 2-oxoglutarate + O-phospho-L-serine ⇌ 3-phospho-hydroxypyruvate + L-glutamate | intracellular | 2.6.1.52 | - | -
D-Fructose-1,6-bisphosphate 1-phosphohydrolase | H2O + D-fructofuranose 1,6-bisphosphate(4-) ⇌ beta-D-fructofuranose 6-phosphate(2-) + phosphate | intracellular | 3.1.3.11 | - | -

Genes: fba, HUTA_RS05750, MetaCyc_GH3V_657_MONOMER, MetaCyc_GH3V_1193_MONOMER, eno, MetaCyc_GH3V_2558_MONOMER, gpmI, MetaCyc_GH3V_1607_MONOMER, HUTA_RS07225, HUTA_RS07230, HUTA_RS07235, HUTA_RS07240, HUTA_RS04120, HUTA_RS04335, lpdA, MetaCyc_GH3V_1500_MONOMER, MetaCyc_GH3V_2898_MONOMER, MetaCyc_GH3V_1499_MONOMER, acs, MetaCyc_GH3V_2896_MONOMER, serA, HUTA_RS07280, MetaCyc_GH3V_1367_MONOMER, MetaCyc_GH3V_1511_MONOMER, serB, MetaCyc_GH3V_224_MONOMER, glyA, MetaCyc_GH3V_2280_MONOMER, MetaCyc_GH3V_2998_MONOMER, HUTA_RS12040, ppc, HUTA_RS10285, mch, MetaCyc_GH3V_1160_MONOMER, HUTA_RS06810, HUTA_RS00860, HUTA_RS06465, MetaCyc_GH3V_179_MONOMER, MetaCyc_GH3V_1344_MONOMER, cofG, MetaCyc_GH3V_1322_MONOMER, MetaCyc_GH3V_1326_MONOMER, cofD, MetaCyc_GH3V_772_MONOMER, cofC, MetaCyc_GH3V_1320_MONOMER, HUTA_RS06815, katG, pyk, MetaCyc_GH3V_280_MONOMER, MetaCyc_GH3V_2733_MONOMER, MetaCyc_GH3V_2832_MONOMER